Zeatin biosynthesis in Escherichia coli KTE33
Subsystem of AGORA2 Escherichia coli KTE33, a genome-scale metabolic model of Escherichia coli KTE33, version 2.01. It holds 3 reactions and 4 genes.

- ATP + Dimethylallyl diphosphate + proton ⇌ Isopentenyladenosine-5-triphosphate + Diphosphate in the cytosol. 2-Isopentenyl-diphosphate:ATP delta2-isopentenyltransferase, encoded by WP_016159474.1 or WEW_RS06580.
- O-Acetyl-L-serine + trans-Zeatin ⇌ Acetate + proton + Lupinate in the cytosol. O-Acetyl-L-serine acetate-lyase (adding N6-substituted adenine), encoded by WP_016159052.1 or WP_001082211.1.
- ADP + Dimethylallyl diphosphate + proton ⇌ Isopnetenyladenosine-5-diphosphate + Diphosphate in the cytosol. 2-Isopentenyl-diphosphate:ADP delta2-isopentenyltransferase, encoded by WP_016159474.1 or WEW_RS06580.